One subsystem of EMBL GEMs Holdemanella biformis DSM 3989, a genome-scale metabolic model of Holdemanella biformis DSM 3989: 4 reactions and 2 genes.
The model file names no subsystems; reactions are grouped by the subsystem or pathway that their identifiers have in BiGG, VMH, KEGG or MetaCyc, so a group may be only a fragment of its pathway.

1. Hydroxymethylpyrimidine kinase (CTP)
   4-Amino-5-hydroxymethyl-2-methylpyrimidine + CTP -> 4-Amino-2-methyl-5-phosphomethylpyrimidine + CDP + H+  (cytosol)
   Genes: thiD

2. Hydroxymethylpyrimidine kinase (UTP)
   4-Amino-5-hydroxymethyl-2-methylpyrimidine + UTP -> 4-Amino-2-methyl-5-phosphomethylpyrimidine + H+ + UDP  (cytosol)
   Genes: thiD

3. Hydroxymethylpyrimidine kinase (GTP)
   4-Amino-5-hydroxymethyl-2-methylpyrimidine + GTP -> 4-Amino-2-methyl-5-phosphomethylpyrimidine + GDP + H+  (cytosol)
   Genes: thiD

4. Phosphopantothenate-cysteine ligase, EC 6.3.2.5
   D-4'-Phosphopantothenate + CTP + L-Cysteine -> N-((R)-4-Phosphopantothenoyl)-L-cysteine + CDP + H+ + Phosphate  (cytosol)
   Genes: coaBC

Subsystem: Vitamins and Cofactor Biosynthesis